One subsystem of The Consensus Genome-Scale Metabolic Model of Kluyveromyces marxianus (LabFisUFV/KmarxianusEthanol), a genome-scale metabolic model of Kluyveromyces marxianus: 32 reactions and 20 genes.

1. CTP:dolichol O-phosphotransferase, EC 2.7.1.108
   CTP + dolichol → CDP + dolichyl phosphate + H+  (cytoplasm)
   Genes: SEC59 [KLMA_60419]

2. UDPglucose:dolichyl-phosphate beta-D-glucosyltransferase, EC 2.4.1.117
   dolichyl phosphate + UDP-D-glucose → dolichyl beta-D-glucosyl phosphate + UDP  (cytoplasm)
   Genes: ALG5 [KLMA_70223]

3. GDPmannose:dolichyl-phosphate O-beta-D-mannosyltransferase, EC 2.4.1.83
   dolichyl phosphate + GDP-alpha-D-mannose → dolichyl D-mannosyl phosphate + GDP  (cytoplasm)
   Genes: DPM1 [KLMA_40471]

4. UDP-N-acetyl-D-glucosamine:dolichyl-phosphate N-acetyl-D-glucosamine phosphotransferase, EC 2.7.8.15
   dolichyl phosphate + UDP-N-acetyl-alpha-D-glucosamine ⇌ G00001 + UMP  (cytoplasm)
   Genes: ALG7 [KLMA_20405]

5. G00001[c]+G10610[c]<=>G00002[c]+G10619[c], EC 2.4.1.141
   G00001 + G10610 ⇌ G00002 + G10619  (cytoplasm)
   Genes: ALG14 [KLMA_40126] and ALG13 [KLMA_50144]

6. G00002[c]+G10614[c]<=>G00003[c]+G10620[c], EC 2.4.1.142
   G00002 + G10614 ⇌ G00003 + G10620  (cytoplasm)
   Genes: ALG1 [KLMA_80292]

7. G00003[c]+G10614[c]<=>G00004[c]+G10620[c], EC 2.4.1.132
   G00003 + G10614 ⇌ G00004 + G10620  (cytoplasm)
   Genes: ALG2 [KLMA_40539]

8. G00004[c]+G10614[c]<=>G00005[c]+G10620[c], EC 2.4.1.-
   G00004 + G10614 ⇌ G00005 + G10620  (cytoplasm)
   Genes: ALG2 [KLMA_40539]

9. GDP-mannose:glycolipid 1,2-alpha-D-mannosyltransferase, EC 2.4.1.131
   G00005 + G10614 ⇌ G10526 + G10620  (cytoplasm)
   Genes: ALG11 [KLMA_80151]

10. GDP-mannose:glycolipid 1,2-alpha-D-mannosyltransferase, EC 2.4.1.131
   G10526 + G10614 ⇌ G00006 + G10620  (cytoplasm)
   Genes: ALG11 [KLMA_80151]

11. G00006[c]+G10617[c]<=>G10595[c]+G10622[c], EC 2.4.1.258
   G00006 + G10617 ⇌ G10595 + G10622  (cytoplasm)
   Genes: ALG3 [KLMA_80379]

12. G10595[c]+G10617[c]<=>G10596[c]+G10622[c], EC 2.4.1.259
   G10595 + G10617 ⇌ G10596 + G10622  (cytoplasm)
   Genes: ALG9 [KLMA_50609]

13. G10596[c]+G10617[c]<=>G10597[c]+G10622[c], EC 2.4.1.260
   G10596 + G10617 ⇌ G10597 + G10622  (cytoplasm)
   Genes: ALG12 [KLMA_70199]

14. G10597[c]+G10617[c]<=>G00007[c]+G10622[c], EC 2.4.1.261
   G10597 + G10617 ⇌ G00007 + G10622  (cytoplasm)
   Genes: ALG9 [KLMA_50609]

15. G00007[c]+G10618[c]<=>G10598[c]+G10622[c], EC 2.4.1.-
   G00007 + G10618 ⇌ G10598 + G10622  (cytoplasm)
   Genes: ALG6 [KLMA_80037]

16. G10598[c]+G10618[c]<=>G10599[c]+G10622[c], EC 2.4.1.-
   G10598 + G10618 ⇌ G10599 + G10622  (cytoplasm)
   Genes: ALG8 [KLMA_30269]

17. G10599[c]+G10618[c]<=>G00008[c]+G10622[c], EC 2.4.1.-
   G10599 + G10618 ⇌ G00008 + G10622  (cytoplasm)
   Genes: ALG10 [KLMA_60055]

18. G00008[c]+protein asparagine[c]<=>dolichyl diphosphate[c]+G00009[c], EC 2.4.1.119
   G00008 + protein asparagine ⇌ dolichyl diphosphate + G00009  (cytoplasm)
   Genes: STT3 [KLMA_30378]

19. Dolichyl-diphosphate phosphohydrolase, EC 3.6.1.43
   dolichyl diphosphate + H2O → dolichyl phosphate + H+ + phosphate  (cytoplasm)
   Genes: CAX4 [KLMA_50192]

20. G00009[c]+H2O[c]<=>D-glucose[c]+G00171[c], EC 3.2.1.106
   G00009 + H2O ⇌ D-glucose + G00171  (cytoplasm)
   Genes: CWH41 [KLMA_20048]

21. G00010[c]+H2O[c]<=>D-glucose[c]+G00011[c], EC 3.2.1.84
   G00010 + H2O ⇌ D-glucose + G00011  (cytoplasm)
   Genes: ROT2 [KLMA_20272]

22. G00011[c]+4 H2O[c]<=>4 D-mannose[c]+G00012[c], EC 3.2.1.113
   G00011 + 4 H2O ⇌ 4 D-mannose + G00012  (cytoplasm)
   Genes: MNS1 [KLMA_40509]

23. CTP:dolichol O-phosphotransferase, EC 2.7.1.108
   CTP + dolichol → CDP + dolichyl phosphate + H+  (endoplasmic Reticulum)
   Genes: SEC59 [KLMA_60419]

24. UDPglucose:dolichyl-phosphate beta-D-glucosyltransferase, EC 2.4.1.117
   dolichyl phosphate + UDP-D-glucose → dolichyl beta-D-glucosyl phosphate + UDP  (endoplasmic Reticulum)
   Genes: ALG5 [KLMA_70223]

25. G00171[r]+H2O[r]<=>D-glucose[r]+G00010[r], EC 3.2.1.84
   G00171 + H2O ⇌ D-glucose + G00010  (endoplasmic Reticulum)
   Genes: ROT2 [KLMA_20272]

26. G00006[r]+G10617[r]<=>G10595[r]+G10622[r], EC 2.4.1.258
   G00006 + G10617 ⇌ G10595 + G10622  (endoplasmic Reticulum)
   Genes: ALG3 [KLMA_80379]

27. G10595[r]+G10617[r]<=>G10596[r]+G10622[r], EC 2.4.1.259
   G10595 + G10617 ⇌ G10596 + G10622  (endoplasmic Reticulum)
   Genes: ALG9 [KLMA_50609]

28. G10596[r]+G10617[r]<=>G10597[r]+G10622[r], EC 2.4.1.260
   G10596 + G10617 ⇌ G10597 + G10622  (endoplasmic Reticulum)
   Genes: ALG12 [KLMA_70199]

29. G10597[r]+G10617[r]<=>G00007[r]+G10622[r], EC 2.4.1.261
   G10597 + G10617 ⇌ G00007 + G10622  (endoplasmic Reticulum)
   Genes: ALG9 [KLMA_50609]

30. G10598[r]+G10618[r]<=>G10599[r]+G10622[r], EC 2.4.1.-
   G10598 + G10618 ⇌ G10599 + G10622  (endoplasmic Reticulum)
   Genes: ALG8 [KLMA_30269]

31. G10599[r]+G10618[r]<=>G00008[r]+G10622[r], EC 2.4.1.-
   G10599 + G10618 ⇌ G00008 + G10622  (endoplasmic Reticulum)
   Genes: ALG10 [KLMA_60055]

32. G00008[r]+protein asparagine[r]<=>dolichyl diphosphate[r]+G00009[r], EC 2.4.1.119
   G00008 + protein asparagine ⇌ dolichyl diphosphate + G00009  (endoplasmic Reticulum)
   Genes: STT3 [KLMA_30378]

Genes: ALG6, CAX4, ALG5, DPM1, SEC59, ALG7, ALG14, ALG13, ALG1, ALG2, STT3, CWH41, ROT2, MNS1, ALG11, ALG3, ALG9, ALG12, ALG8, ALG10

Subsystem: N-Glycan biosynthesis